(aminomethyl)phosphonate degradation in Brevundimonas naejangsanensis
Subsystem of Brevundimonas-naejangsanensis (paromita98/RECONSTRUCTION-OF-GENOME-SCALE-METABOLIC-MODEL), a genome-scale metabolic model of Brevundimonas naejangsanensis. It holds 4 reactions and 1 gene.

reaction | equation | compartment | EC | gene rule | PMID
diphosphate phosphohydrolase | H2O + PPi -> 2 Phosphate + H+ | cytosol | 3.6.1.1 | NZ_CP032707_1_1494580_1495077 | -
Triphosphate phosphohydrolase | H2O + Triphosphate -> PPi + Phosphate + H+ | cytosol | 3.6.1.1 | NZ_CP032707_1_1494580_1495077 | -
AMP:diphosphate phospho-D-ribosyltransferase | Adenine + PRPP -> PPi + H+ + AMP | cytosol | 2.4.2.8 | - | -
GMP:diphosphate 5-phospho-alpha-D-ribosyltransferase | PRPP + Guanine -> PPi + H+ + GMP | cytosol | 2.4.2.8 | - | -